Cardiolipin Biosynthesis CL(10:0/i-13:0/i-14:0/i-18:0) (SMP0180908, PW182600)

Organism: Homo sapiens
Category: Metabolite Pathway / Metabolic

Description
Cardiolipin (CL) is an important component of the inner mitochondrial membrane where it constitutes about 20% of the total lipid composition. It is essential for the optimal function of numerous enzymes that are involved in mitochondrial energy metabolism (Wikipedia). Cardiolipin biosynthesis occurs mainly in the mitochondria, but there also exists an alternative synthesis route for CDP-diacylglycerol that takes place in the endoplasmic reticulum. This second route may supplement this pathway. All membrane-localized enzymes are coloured dark green in the image. First, dihydroxyacetone phosphate (or glycerone phosphate) from glycolysis is used by the cytosolic enzyme glycerol-3-phosphate dehydrogenase [NAD(+)] to synthesize sn-glycerol 3-phosphate. Second, the mitochondrial outer membrane enzyme glycerol-3-phosphate acyltransferase esterifies an acyl-group to the sn-1 position of sn-glycerol 3-phosphate to form 1-acyl-sn-glycerol 3-phosphate (lysophosphatidic acid or LPA). Third, the enzyme 1-acyl-sn-glycerol-3-phosphate acyltransferase converts LPA into phosphatidic acid (PA or 1,2-diacyl-sn-glycerol 3-phosphate) by esterifying an acyl-group to the sn-2 position of the glycerol backbone. PA is then transferred to the inner mitochondrial membrane to continue cardiolipin synthesis. Fourth, magnesium-dependent phosphatidate cytidylyltransferase catalyzes the conversion of PA into CDP-diacylglycerol. Fifth, CDP-diacylglycerol--glycerol-3-phosphate 3-phosphatidyltransferase synthesizes phosphatidylglycerophosphate (PGP). Sixth, phosphatidylglycerophosphatase and protein-tyrosine phosphatase dephosphorylates PGP to form phosphatidylglycerol (PG). Last, cardiolipin synthase catalyzes the synthesis of cardiolipin by transferring a phosphatidyl group from a second CDP-diacylglycerol to PG. It requires a divalent metal cation cofactor.

Reactions among these elements
1. Dihydroxyacetone phosphate + NADH => Glycerol 3-phosphate + NAD; catalysed by Glycerol-3-phosphate dehydrogenase [NAD(+)], cytoplasmic (GPD1)
2. Decanoyl-CoA + Glycerol 3-phosphate => Coenzyme A + LysoPA(10:0/0:0); catalysed by Glycerol-3-phosphate acyltransferase (GPAM), glycerol-3-phosphate acyltransferase
3. LysoPA(10:0/0:0) + Isotridecanoyl-CoA => Coenzyme A + PA(10:0/i-13:0); catalysed by 1-Acyl-sn-glycerol-3-phosphate acyltransferase epsilon

Proteins
Glycerol-3-phosphate dehydrogenase [NAD(+)], cytoplasmic (GPD1, P21695); 1-Acyl-sn-glycerol-3-phosphate acyltransferase epsilon (AGPAT5, Q9NUQ2); Phosphatidate cytidylyltransferase 2 (CDS2, O95674); CDP-diacylglycerol--glycerol-3-phosphate 3-phosphatidyltransferase, mitochondrial (PGS1, Q32NB8); Phosphatidylglycerophosphatase and protein-tyrosine phosphatase 1 (PTPMT1, Q8WUK0); Cardiolipin synthase (CRLS1, Q9UJA2); Glycerol-3-phosphate acyltransferase

Genes in the diagram
GPAM

Metabolites
CDP-DG(i-14:0/i-18:0); Coenzyme A; Cytidine monophosphate; Cytidine triphosphate; Decanoyl-CoA; Dihydroxyacetone phosphate; Glycerol 3-phosphate; Hydrogen Ion; Isotridecanoyl-CoA; LysoPA(10:0/0:0); NAD; NADH; PA(10:0/i-13:0); PG(16:0/16:0); Phosphate; Pyrophosphate; Water

References
PMID 16678169, PMID 21173190, PMID 22409430, PMID 16460752, PMID 24549054, PMID 7772607, PMID 14702039, PMID 17974005